CP008896 (sDiegoMart/coralme): genome-scale metabolic model of an organism or community that the file does not name
File CP008896.mat in the GitHub repository sDiegoMart/coralme.

The model has 1764 reactions, 1648 metabolites and 1033 genes. Metabolites by compartment: cytosol 1087, periplasm 286, extracellular space 275.
The model file names no subsystems; reactions are grouped by the subsystem or pathway that their identifiers have in BiGG, VMH, KEGG or MetaCyc, so a group may be only a fragment of its pathway.

Subsystems (reactions, genes):
- Exchange and demand reactions: 243, 0
- Transport, Inner Membrane: 168, 144
- Cofactor and Prosthetic Group Biosynthesis: 124, 113
- Transport, Outer Membrane Porin: 120, 9
- Glycerophospholipid metabolism: 117, 18
- Reactions with no subsystem: 109, 94
- Cell Envelope Biosynthesis: 98, 40
- Nucleotide Salvage Pathway: 68, 42
- Inorganic Ion Transport and Metabolism: 48, 62
- Alternate Carbon Metabolism: 44, 48
- Transport: 43, 57
- Transport, Outer Membrane: 40, 15
- Membrane Lipid Metabolism: 40, 25
- Arginine and proline metabolism: 31, 34
- PHAs Metabolism: 28, 2
- Murein Recycling: 25, 15
- Purine and Pyrimidine Biosynthesis: 21, 20
- Tyrosine, Tryptophan, and Phenylalanine Metabolism: 19, 20
- Valine, leucine, and isoleucine metabolism: 17, 12
- Histidine metabolism: 15, 20
- Threonine and Lysine Metabolism: 15, 16
- Oxidative Phosphorylation: 15, 44
- Glycolysis / Gluconeogenesis: 15, 16
- Lipopolysaccharide Biosynthesis / Recycling: 14, 16
- Nitrogen metabolism: 12, 15
- Murein Biosynthesis: 12, 9
- Lysine metabolism: 11, 8
- Methionine Metabolism: 11, 12
- Iron uptake and metabolism: 11, 16
- Cysteine Metabolism: 10, 16
- Pentose phosphate pathway: 10, 9
- Folate Metabolism: 9, 14
- Valine, leucine and isoleucine degradation: 9, 7
- Cofactor and Prosthetic Group Biosynthesis, Queuosine biosynthesis: 9, 3
- Alanine and Aspartate Metabolism: 8, 11
- Aromatic Compounds Degradation, B Ketoadipate pathway: 7, 9
- Citric Acid Cycle: 7, 11
- Glycine and Serine Metabolism: 7, 11
- Glutamate metabolism: 7, 7
- tRNA charging: 7, 7
- Tyrosine metabolism: 6, 5
- Anaplerotic Reactions: 6, 5
- Porphyrin and chlorophyll metabolism: 6, 6
- Alternate Carbon and Nitrogen source, Amines and Polyamines Metabolism: 5, 10
- Pyruvate metabolism: 4, 7
- Glyoxylate Metabolism: 4, 4
- Aromatic Acid Breakdown: 3, 2
- Glycine, serine and threonine metabolism: 3, 3
- 4 hydroxyphenylacetate catabolism: 3, 3
- Aromatic Compound degradation: 3, 2
- Pyrimidine catabolism: 3, 4
- Fatty acid activation: 3, 5
- TCA cycle: 3, 4
- Vitamins and Cofactor Biosynthesis: 3, 4
- Cofactor and Prosthetic Group Metabolism: 3, 8
- Cofactor and Prosthetic Group Biosynthesis, Porphyrin and Chlorophyll Metabolism: 3, 3
- Ubiquinone and other terpenoid-quinone biosynthesis: 3, 2
- Cofactor and Prosthetic Group Biosynthesis, FeS clusters metabolism: 3, 5
- Alternate Carbon and Nitrogen source, Nucleotide Metabolism: 3, 3
- Glycolysis: 2, 2
- Methylglyoxal Metabolism: 2, 2
- Sulfur metabolism: 2, 3
- Folate biosynthesis: 2, 2
- Riboflavin metabolism: 2, 2
- Central Metabolism: 2, 4
- Fructose and mannose metabolism: 2, 2
- Propanoate metabolism: 2, 2
- NAD Metabolism: 2, 3
- Biomass and maintenance functions: 2, 1
- Respiration: 2, 2
- Cofactor biosynthesis: Vitamin B12: 2, 1
- aminophosphonate metabolism: 2, 2
- IMP Biosynthesis: 1, 2
- beta-Alanine metabolism: 1, 1
- Nucleotide Metabolism: 1, 1
- Pyrimidine metabolism: 1, 1
- Fatty Acid Degradation: 1, 5
- Glycerolipid metabolism: 1, 1
- Purine metabolism: 1, 1
- Glutathione metabolism: 1, 3
- Butanoate metabolism: 1, 3
- Terpenoid backbone biosynthesis: 1, 1
- Fatty acid synthesis: 1, 4
- Nitrite metabolism: 1, 1
- Amino Acid Metabolism: 1, 1
- Gluconeogenesis: 1, 1
- Vitamin B6 metabolism: 1, 1
- Pyridoxine Metabolism: 1, 1
- Nucleotides: 1, 2
- Glycine, serine, alanine, and threonine metabolism: 1, 2
- UREA CYCLE: 1, 8
- Transport, ABC system: 1, 5
- Benzoate degradation: 1, 1
- superoxide radicals degradation: 1, 2
- Sulfite metabolism: 1, 3
- Alginate biosynthesis: 1, 1
- ROS Detoxification: 1, 2
- Inositol Metabolism: 1, 1
- Vitamin B12 and protoheme metabolism: 1, 1
- ubiquinol-9 biosynthesis (prokaryotic): 1, 2
- Synthesis and degradation of ketone bodies: 1, 1
- Cysteine and methionine metabolism: 1, 1
- Selenocompound metabolism: 1, 1
- Energy Production and Conversion: 1, 1
- Transport, periplasmatic: 1, 0
- Nicotinate and nicotinamide metabolism: 1, 1
- Cell Envelope Biosynthesis, O antigen Biosynthesis: 1, 1
- Biotin metabolism: 1, 1
- Cell Envelope Biosynthesis, Lipid A Biosynthesis: 1, 2
- Heavy Metal Tolerance: 1, 1
- Aromatic Compounds Degradation, Homogentisate pathway: 1, 2
- Starch and sucrose metabolism: 1, 1
- Redox Metabolism: 1, 1
- Amino sugar and nucleotide sugar metabolism: 1, 1
- Vitamins & Cofactor Biosynthesis: 1, 1
- Aromatic Compounds Degradation, Toluene Pathway: 1, 2

Biomass reaction Changed stoichiometry from original (RNA, Glycogen, Formula Wts), scaled: 70.4959 ATP + 0.188682 L-Glutamate + 66.0235 H2O + 0.000197197 Coenzyme A + 0.0440332 Phosphatidylethanolamine (dihexadecanoyl, n-C16:0) + 0.0186792 Phosphatidylethanolamine (dihexadec-9enoyl, n-C16:1) + 0.00190522 Phosphatidylethanolamine (dioctadecanoyl, n-C18:0) + 0.0627923 Phosphatidylethanolamine (dioctadec-11-enoyl, n-C18:1) + 0.011562 Phosphatidylglycerol (dihexadecanoyl, n-C16:0) + 0.00349713 Phosphatidylglycerol (dihexadec-9-enoyl, n-C16:1) + 0.000388243 Phosphatidylglycerol (dioctadecanoyl, n-C18:0) + 0.0106414 Phosphatidylglycerol (dioctadec-11-enoyl, n-C18:1) + 0.161058 GTP + 0.54511 L-Leucine + 0.23376 L-Aspartate + 0.511459 L-Alanine + 0.266984 L-Glutamine + 0.0442179 L-Cysteine + 0.243866 L-Serine + 0.185158 L-Threonine + 0.095543 L-Histidine + 0.000262925 Thiamine diphosphate + 0.161116 CTP + 0.0127329 DATP + 0.0250501 DGTP + 0.0760532 Putrescine + 0.367824 Glycine + 0.0904991 L-Methionine + 0.116304 L-Asparagine + 0.334718 L-Arginine + 0.22318 L-Proline + 0.12681 L-Lysine + 0.155476 L-Phenylalanine + 0.183382 L-Isoleucine + 0.0818728 UTP + 0.0250501 DCTP + 0.000262925 5,10-Methylenetetrahydrofolate + 0.0127329 DTTP + 0.0656049 L-Tryptophan + 0.300757 L-Valine + 0.111113 L-Tyrosine + 0.181524 Glycogen + 0.000262925 Ubiquinol-9 + 0.0629017 peptido_pa + 0.00125238 pe170cyc + 0.00278455 pe190cyc + 0.000729427 pg170cyc + 0.00145885 pg190cyc + 0.000494264 clpn170cyc + 0.000900876 clpn190cyc + 0.000262925 [2Fe-2S] iron-sulfur cluster + 0.0218083 Pseudomonas aeruginosa LPS core + KDO2-lipidA + 0.00723622 Cardiolipin (tetrahexadecanoyl, n-C16:0) + 0.00383481 Cardiolipin (tetrahexadec-9-enoyl, n-C16:1) + 0.000348176 Cardiolipin (tetraoctadecanoyl, n-C18:0) + 0.0109469 Cardiolipin (tetraoctadec-11-enoyl, n-C18:1) => 70.4139 ADP + 70.4139 Phosphate + 70.4139 H+ + 0.561556 Diphosphate

Biomass reaction Changed stoichiometry from original (RNA, Glycogen, Formula Wts), scaled: 70.4959 ATP + 0.188682 L-Glutamate + 66.0235 H2O + 0.000197197 Coenzyme A + 0.044065 Phosphatidylethanolamine (dihexadecanoyl, n-C16:0) + 0.0186926 Phosphatidylethanolamine (dihexadec-9enoyl, n-C16:1) + 0.0019066 Phosphatidylethanolamine (dioctadecanoyl, n-C18:0) + 0.0628377 Phosphatidylethanolamine (dioctadec-11-enoyl, n-C18:1) + 0.0115703 Phosphatidylglycerol (dihexadecanoyl, n-C16:0) + 0.00349966 Phosphatidylglycerol (dihexadec-9-enoyl, n-C16:1) + 0.000388524 Phosphatidylglycerol (dioctadecanoyl, n-C18:0) + 0.0106491 Phosphatidylglycerol (dioctadec-11-enoyl, n-C18:1) + 0.161058 GTP + 0.54511 L-Leucine + 0.23376 L-Aspartate + 0.511459 L-Alanine + 0.266984 L-Glutamine + 0.0442179 L-Cysteine + 0.243866 L-Serine + 0.185158 L-Threonine + 0.095543 L-Histidine + 0.161116 CTP + 0.0127329 DATP + 0.0250501 DGTP + 0.0760532 Putrescine + 0.367824 Glycine + 0.0904991 L-Methionine + 0.116304 L-Asparagine + 0.334718 L-Arginine + 0.22318 L-Proline + 0.12681 L-Lysine + 0.155476 L-Phenylalanine + 0.183382 L-Isoleucine + 0.0818728 UTP + 0.0250501 DCTP + 0.000262925 5,10-Methylenetetrahydrofolate + 0.0127329 DTTP + 0.0656049 L-Tryptophan + 0.300757 L-Valine + 0.111113 L-Tyrosine + 0.181524 Glycogen + 0.000262925 Ubiquinol-9 + 0.0629017 peptido_pa + 0.00125329 pe170cyc + 0.00278656 pe190cyc + 0.000729953 pg170cyc + 0.00145991 pg190cyc + 0.000494621 clpn170cyc + 0.000901526 clpn190cyc + 0.000262925 [2Fe-2S] iron-sulfur cluster + 0.0218083 Pseudomonas aeruginosa LPS core + KDO2-lipidA + 0.00724145 Cardiolipin (tetrahexadecanoyl, n-C16:0) + 0.00383758 Cardiolipin (tetrahexadec-9-enoyl, n-C16:1) + 0.000348428 Cardiolipin (tetraoctadecanoyl, n-C18:0) + 0.0109548 Cardiolipin (tetraoctadec-11-enoyl, n-C18:1) => 70.4139 ADP + 70.4139 Phosphate + 70.4139 H+ + 0.561556 Diphosphate